blankName (saracardoso/Metabolic_Models): Isolated
Organism: Homo sapiens
21 reactions and 474 genes.

reaction | equation | compartment | EC | gene rule | PMID
MAR08643 | cocaine + H2O → benzoate + ecgonine-methyl ester + H+ | cytosol | 3.1.1.1, 3.1.1.84, 3.1.1.56 | CES5A or CES3 or CES2 or CES1 | - Closed in the default model.
MAR08645 | cocaine + H2O → benzoate + ecgonine-methyl ester + H+ | endoplasmic reticulum | 3.1.1.84 | CES2 | -
MAR09465 | H2O + isomaltose → 2 glucose | extracellular | 3.2.1.10 | SI | 17194452 Closed in the default model.
MAR09474 | hippurate + SAM → H+ + O-methylhippurate + SAH | cytosol | 2.1.1.6 | COMT or LRRC51 or TOMT | 4436409
MAR09483 | 2 H2O + kinetensin → kinetensin 1-3 + kinetensin 4-8 + leucine | extracellular | 3.4.21.59 | TPSD1 or TPSAB1 or TPSB2 | 1800960
MAR09801 | GTP + L-hydroxylysine ⇌ GDP + 5-Phosphonooxy-L-lysine | cytosol | 2.7.1.81 | HYKK | -
MAR09807 | H2O + 5-Phosphonooxy-L-lysine → 2-aminoadipate 6-semialdehyde + H+ + NH3 + Pi | cytosol | 4.2.3.134 | PHYKPL | -
MAR09556 | H2O + lactose-6-phosphate → lactose + Pi | extracellular | 3.2.1.23 | LCT and GLB1L and GLB1 and TMPPE | 3109378 Closed in the default model.
MAR09561 | H2O + retinyl palmitate → H+ + palmitate + retinol | extracellular | - | CLPS | 10769148, 8017323
MAR09571 | gamma-glutamyl-beta-cyanoalanine + H2O → glutamate + H+ + L-3-cyanoalanine | extracellular | 2.3.2.2 | GGT5 or GGT1 or GGTLC2 or GGT7 or GGT2P or GGT6 or GGTLC3 | 1968061 Closed in the default model.
MAR09572 | glutamate + 2 H+ + L-3-cyanoalanine → CO2 + gamma-glutamyl-3-aminopropiononitrile + H2O | extracellular | 2.3.2.2 | GGT5 or GGT1 or GGTLC2 or GGT7 or GGT2P or GGT6 or GGTLC3 | 1968061 Closed in the default model.
MAR09798: Formation of Alanylalanine | ATP + 2 D-alanine → ADP + H+ + Pi + D-alanyl-D-alanine | cytosol | 6.3.2.4 | - | - Closed in the default model.
MAR06861: Hydrolysis of Alanylalanine | H2O + D-alanyl-D-alanine ⇌ 2 alanine | cytosol | - | CNDP2 or CNDP1 | 6993048, 4652039, 4919261, 20178671, 12473676
MAR09488 | 2 [phosphorylase B] + 4 ATP → [phosphorylase A] + 4 ADP | cytosol | 2.7.11.19 | (PHKA1 and PHKB and PHKG1) or PHKA2 or CALM2 or PHKG2 or CALM3 or CALM1 | -
MAR09489 | [phosphorylase A] + 4 H2O → 2 [phosphorylase B] + 4 H+ + 4 Pi | cytosol | 3.1.3.17 | - | -
MAR09493 | MAM00190c + ATP → [myosin light chain]-phosphate + ADP | cytosol | 2.7.11.18 | MYLK or MYLK2 or OBSL1 or MYLK3 or MYLK4 | - Closed in the default model.
MAR09494 | [myosin light chain]-phosphate + H2O → MAM00190c + H+ + Pi | cytosol | 3.1.3.53 | - | - Closed in the default model.
MAR09516 | [pyruvate dehydrogenase (acetyl transferring)]-phosphate + H2O → [pyruvate dehydrogenase (acetyl transferring)] + Pi | cytosol | 3.1.3.43 | PDP1 or PDP2 | -
MAR09517 | [pyruvate dehydrogenase (acetyl transferring)] + ATP → [pyruvate dehydrogenase (acetyl transferring)]-phosphate + ADP + H+ | cytosol | 2.7.11.2 | PDK4 or PDK2 or PDK3 or PDK1 | -
MAR09577 | [protein] + ATP → ADP + phosphoprotein | cytosol | 2.7.11.1, 2.7.11.8, 2.7.11.9, 2.7.11.10, 2.7.11.11, 2.7.11.12, 2.7.11.13, 2.7.11.17, 2.7.11.21, 2.7.11.22, 2.7.11.24, 2.7.11.25, 2.7.11.30, 2.7.12.1, 2.7.12.2 | (TGFBR1 and TGFBR2) or (IKBKB and CHUK) or (TRPM7 and TRPM6) or (CSNK2A2 and CSNK2A1) or (CDK8 and CDK19) or (RAF1 and BRAF) or CAMKK1 or PRKAR2B or MAP3K14 or MAP3K9 or CDKL3 or MARK4 or CDKL5 or CAMK1G or CDK11A or DYRK4 or MAP4K3 or MAP4K5 or CLK1 or PRKCH or VRK2 or MAP2K3 or DAPK2 or TRIO or MAPK9 or EIF2AK2 or CDK14 or CAMK2B or RIOK2 or CDK17 or WNK1 or HIPK2 or PKN2 or MAP2K4 or SLK or PRKCQ or CDK13 or PRKCZ or ROCK1 or MAST4 or MAPK6 or TESK2 or CSNK2A2 or CAMK2A or MAP4K4 or RPS6KA2 or MYO3B or PRKACA or RPS6KA6 or SPEG or MARK2 or STK10 or MAP3K13 or NUAK1 or MARK3 or MAP2K7 or PAK3 or ARAF or MKNK1 or MOK or STK17B or ULK2 or MAP3K4 or MAST2 or EIF2AK1 or NLK or AURKA or MAPKAPK5 or IRAK3 or MAP3K20 or MAP3K1 or MYO3A or SRPK1 or CDC7 or MAST3 or MKNK2 or MAPK1 or CDKL1 or VRK1 or RPS6KA5 or SGK2 or STK4 or CSNK2A1 or PAK5 or RIOK3 or PIM2 or CDK16 or STK24 or MAPK3 or SGK3 or RIPK2 or STK3 or MAP4K1 or DMPK or VRK3 or AURKC or DYRK1B or AKT2 or PRKD2 or MAST1 or CDK6 or PRKAG2 or LIMK1 or TESK1 or MAPK8 or BMPR1A or MAP3K8 or RPS6KB1 or PRKAR1A or MAP2K6 or MAPK10 or HIPK3 or CAMKK2 or MAK or MAPK14 or STK38 or CILK1 or PRP4K or TTK or CERT1 or CLK4 or CSNK1A1 or PRKAR2A or NEK11 or MAPKAPK3 or ACVR2B or NEK4 or ACVR1 or STK16 or PASK or STK25 or PRKD3 or AAK1 or MARK1 or AKT3 or CDK18 or NEK2 or RPS6KA1 or STK11 or SGK1 or NEK6 or NEK9 or MASTL or ACVR2A or CIT or PKN1 or CDK2 or ACVR1C or RIOK1 or GTF2F1 or STK35 or WNK4 or PRKCG or MAP2K2 or DYRK2 or PKMYT1 or EIF2AK4 or RIPK3 or PRKCSH or STK33 or PAK4 or MAP3K10 or PNCK or LATS1 or PRKAB2 or PRKAA1 or DSTYK or DCLK1 or CSNK1G2 or CDK7 or IRAK2 or CAMK1 or ROCK2 or ERN2 or STK26 or TAOK3 or SRPK2 or MAP3K7 or AMHR2 or CDK4 or ACVR1B or NEK3 or RPS6KC1 or CDK9 or PIM1 or RIPK1 or NEK1 or MAP2K5 or PAK6 or CDK15 or PRKG2 or BMPR1B or BMP2K or CDKL2 or ACVRL1 or MAP3K12 or TSSK4 or ULK3 or PDPK1 or MINK1 or CSNK1D or MAPK4 or HUNK or AKT1 or PLK4 or MAP3K6 or PRKACB or DYRK3 or MAP3K21 or CDC42BPA or CAMK2D or PLK2 or MYLK4 or TLK2 or CASK or TAF1 or PSKH2 or CAMK2G or PAK1 or ATM or CHEK1 or TAOK2 or LATS2 or CSNK1G3 or NEK7 or UHMK1 or CAMK4 or STK32B or PRKCA or LRRK1 or TNIK or TTN or CDK20 or MAPK13 or BUB1B or SMG1 or DYRK1A or PINK1 or PSKH1 or KALRN or PKN3 or BRSK1 or TAOK1 or SIK3 or NEK8 or RPS6KA4 or PRKAA2 or TSSK3 or MAPKAPK2 or HIPK1 or STK36 or NUAK2 or PRKCI or SNRK or PRKCD or STK17A or CDK5 or FASTK or PRKACG or WNK2 or MELK or STK32C or ILK or WEE1 or MAPK7 or PRKCB or PLK1 or CDK12 or DAPK3 or ULK4 or MAP4K2 or PBK or MLKL or MAP2K1 or CSNK1G1 or STK32A or BUB1 or MAP3K2 or SIK2 or CDK1 or DCLK2 or PRKCE or CDC42BPG or EIF2AK3 or TP53RK or MOS or OXSR1 or MAP3K11 or PLK3 or BRSK2 or ATR or RPS6KB2 or CLK2 or ULK1 or RPS6KA3 or TSSK6 or ERN1 or GAK or AURKB or CLK3 or CSNK1A1L or PAK2 or MAP3K15 or MAPK15 or LMTK1 or LIMK2 or CAMK1D or RIPK4 or TBK1 or CHEK2 or PRKX or IRAK1 or PRKD1 or SRPK3 or CDK10 or MAPK11 or PRKG1 or BCR or MAPK12 or PRKAR1B or SBK1 or LRRK2 or STK31 or PIK3R4 or WNK3 or DAPK1 or NEK5 or MAP3K5 or IRAK4 or PIM3 or TLK1 or STK39 or CDC42BPB or MAP3K3 or BMPR2 or WHR1 or CSNK2B or CDKL4 or TSSK2 or STK38L or TSSK1B or CSNK1E or WEE2 or CDK11B or CDK3 or PRKDC or IKBKE | - Closed in the default model.
MAR09578 | H2O + phosphoprotein → [protein] + H+ + Pi | cytosol | 3.1.3.16 | (PPP3CA and PPP3R1) or (PPP2R1A and PPP2CA) or (PPP2CB and PPP2R1A and PPP2R2A) or PPP5C or PHLPP2 or CTDP1 or PPP2R3A or PPP2R2C or DUSP13B or DUSP12 or PHLPP1 or SSH1 or PPEF1 or PPM1F or CDKN3 or PPM1A or PPP3CB or DUSP3 or PTPMT1 or DUSP16 or EPM2A or DUSP22 or PPM1G or PPP6C or PPP1R3C or DUSP1 or DUSP4 or PPP3CC or RPAP2 or STYXL1 or DUSP9 or PPP1R1B or ILKAP or DUSP26 or PPP1R1A or PPP2R1B or PPM1B or DUSP5 or DUSP6 or SSH2 or DUSP10 or DUSP11 or CTDSP1 or CTDSPL or DUSP15 or PPP4C or PPP1R3A or PPEF2 or PPP2R2B or DUSP2 or DUSP23 or SSU72 or DUSP19 or PPM1K or DUSP7 or PPM1M or UBLCP1 or DUSP18 or PPP2R3B or PPM1D or PPP1CA or SSH3 or PPM1E or CTDSP2 or PPP1R2 or DUSP8 or PPP1CC or PPP3R2 or DUSP28 or DUSP29 or DUSP21 or STYXL2 or PPP1CB or PGAM5 or DUSP14 | - Closed in the default model.